Pathway: Metabolic pathways - Shigella sp. PIB (part 7 of 9)
KEGG pathway shig01100
Organism: Shigella sp. PIB (Prokaryotes > Bacteria > Enterobacteria > Shigella)
Genes are placed on KEGG's reference pathway by orthology. The organism may not use every step.
Only part of this genome's gene assignments is listed here.

## Further reactions
* Guanine <=> GMP. GMP + Diphosphate <=> Guanine + 5-Phospho-alpha-D-ribose 1-diphosphate (R01229, EC 2.4.2.22, 2.4.2.8). Catalysed by hypoxanthine phosphoribosyltransferase: hpt (LXH19_18155); xanthine phosphoribosyltransferase: gpt (LXH19_17470).
* Xanthine <=> Xanthosine 5'-phosphate. Xanthosine 5'-phosphate + Diphosphate <=> Xanthine + 5-Phospho-alpha-D-ribose 1-diphosphate (R02142, EC 2.4.2.22, 2.4.2.8). Catalysed by hypoxanthine phosphoribosyltransferase: hpt; xanthine phosphoribosyltransferase: gpt.
* Xanthosine 5'-phosphate <=> Xanthosine. Xanthosine 5'-phosphate + H2O <=> Xanthosine + Orthophosphate (R02719, EC 3.1.3.5). Catalysed by 5'-nucleotidase: nagD; 5'/3'-nucleotidase: surE; 5'-nucleotidase / UDP-sugar diphosphatase: ushA.
* Xanthosine <=> Xanthine. Xanthosine + Orthophosphate <=> Xanthine + alpha-D-Ribose 1-phosphate (R02297, EC 2.4.2.1). Catalysed by purine-nucleoside phosphorylase: deoD; purine/pyrimidine-nucleoside phosphorylase: ppnP.
* dGTP <=> Deoxyguanosine. dGTP + H2O <=> Deoxyguanosine + Triphosphate (R01856, EC 3.1.5.1). Catalysed by dGTPase: dgt (LXH19_17965).
* Deoxyguanosine <=> dGMP. dGMP + H2O <=> Deoxyguanosine + Orthophosphate (R01968, EC 3.1.3.5, 3.1.3.89). Catalysed by 5'-nucleotidase: nagD; 5'/3'-nucleotidase: surE; 5'-deoxynucleotidase: yfbR (LXH19_07620); 5'-nucleotidase / UDP-sugar diphosphatase: ushA.
* Deoxyguanosine <=> Guanine. Deoxyguanosine + Orthophosphate <=> Guanine + 2-Deoxy-D-ribose 1-phosphate (R01969, EC 2.4.2.1). Catalysed by purine-nucleoside phosphorylase: deoD.
* GTP <=> dGTP. GTP + Formate <=> dGTP + CO2 + H2O (R11633, EC 1.1.98.6). Catalysed by ribonucleoside-triphosphate reductase (formate): nrdD (LXH19_19575).
* Dihydrofolate <=> Folate. Dihydrofolate + NAD+ <=> Folate + NADH + H+ (R02235, EC 1.5.1.3). Catalysed by dihydrofolate reductase: folA.
* Folate <=> Tetrahydrofolate. Tetrahydrofolate + 2 NAD+ <=> Folate + 2 NADH + 2 H+ (R00937, EC 1.5.1.3). Catalysed by dihydrofolate reductase: folA.
* Tetrahydrofolate <=> 10-Formyltetrahydrofolate. 10-Formyltetrahydrofolate + H2O <=> Formate + Tetrahydrofolate (R00944, EC 3.5.1.10). Catalysed by formyltetrahydrofolate deformylase: purU (LXH19_12570).
* Tetrahydrofolate <=> 10-Formyltetrahydrofolate. L-Methionyl-tRNA + 10-Formyltetrahydrofolate <=> Tetrahydrofolate + N-Formylmethionyl-tRNA (R03940, EC 2.1.2.9). Catalysed by methionyl-tRNA formyltransferase: fmt (LXH19_02315).
* Tetrahydrofolate <=> 5,10-Methenyltetrahydrofolate. 5'-Phosphoribosylglycinamide + 5,10-Methenyltetrahydrofolate + H2O <=> 5'-Phosphoribosyl-N-formylglycinamide + Tetrahydrofolate (R04326, EC 2.1.2.2). Catalysed by phosphoribosylglycinamide formyltransferase 1: purN.
* Folate <=> Tetrahydrofolate. Tetrahydrofolate + 2 NADP+ <=> Folate + 2 NADPH + 2 H+ (R00940, EC 1.5.1.3). Catalysed by dihydrofolate reductase: folA.
* Dihydrofolate <=> Folate. Dihydrofolate + NADP+ <=> Folate + NADPH + H+ (R02236, EC 1.5.1.3). Catalysed by dihydrofolate reductase: folA.
* Hydrogen sulfide <=> Thiosulfate. Thiosulfate + Menaquinol <=> Sulfite + Hydrogen sulfide + Menaquinone (R10149, EC 1.8.5.5). Catalysed by thiosulfate reductase cytochrome b subunit: LXH19_10620.
* Thiosulfate <=> Sulfite. Thiosulfate + Cyanide ion <=> Sulfite + Thiocyanate (R01931, EC 2.8.1.1). Catalysed by thiosulfate/3-mercaptopyruvate sulfurtransferase: sseA; thiosulfate sulfurtransferase: glpE (LXH19_01650); thiosulfate sulfurtransferase: pspE (LXH19_12115).
* P1,P4-Bis(5'-adenosyl)tetraphosphate <=> ADP. P1,P4-Bis(5'-adenosyl)tetraphosphate + H2O <=> 2 ADP (R00125, EC 3.6.1.41). Catalysed by bis(5'-nucleosyl)-tetraphosphatase (symmetrical): apaH (LXH19_18540).
* AMP <=> Adenine. AMP + H2O <=> Adenine + D-Ribose 5-phosphate (R00182, EC 3.2.2.4). Catalysed by AMP nucleosidase: amn (LXH19_09070); pyrimidine/purine-5'-nucleotide nucleosidase: ppnN (LXH19_04950).
* Adenosine <=> Adenine. Adenosine + Orthophosphate <=> Adenine + alpha-D-Ribose 1-phosphate (R01561, EC 2.4.2.1). Catalysed by purine-nucleoside phosphorylase: deoD; purine-nucleoside/S-methyl-5'-thioadenosine phosphorylase / adenosine deaminase: pgeF; purine/pyrimidine-nucleoside phosphorylase: ppnP.
* AMP <=> Adenine. AMP + Diphosphate <=> Adenine + 5-Phospho-alpha-D-ribose 1-diphosphate (R00190, EC 2.4.2.7). Catalysed by adenine phosphoribosyltransferase: apt (LXH19_16380).
* ATP <=> AMP. ATP + H2O <=> AMP + Diphosphate (R00087, EC 3.6.1.9). Catalysed by nucleoside triphosphate diphosphatase: mazG.
* ATP <=> 3',5'-Cyclic AMP. ATP <=> 3',5'-Cyclic AMP + Diphosphate (R00089, EC 4.6.1.1). Catalysed by adenylate cyclase, class 1: cyaA.
* 3',5'-Cyclic AMP <=> AMP. 3',5'-Cyclic AMP + H2O <=> AMP (R00191, EC 3.1.4.53). Catalysed by 3',5'-cyclic-AMP phosphodiesterase: cpdA (LXH19_03525).
* dATP <=> dADP. dATP + Pyruvate <=> dADP + Phosphoenolpyruvate (R01138, EC 2.7.1.40). Catalysed by pyruvate kinase: pyk, pykF.
* dADP <=> dAMP. ATP + dAMP <=> ADP + dADP (R01547, EC 2.7.4.3). Catalysed by adenylate kinase: adk.
* dAMP <=> Deoxyadenosine. dAMP + H2O <=> Deoxyadenosine + Orthophosphate (R02088, EC 3.1.3.5, 3.1.3.89). Catalysed by 5'-nucleotidase: nagD; 5'/3'-nucleotidase: surE; 5'-deoxynucleotidase: yfbR; 5'-nucleotidase / UDP-sugar diphosphatase: ushA.
* Deoxyadenosine <=> Deoxyinosine. Deoxyadenosine + H2O <=> Deoxyinosine + Ammonia (R02556, EC 3.5.4.4). Catalysed by adenosine deaminase: add.
* Deoxyadenosine <=> Adenine. Deoxyadenosine + Orthophosphate <=> Adenine + 2-Deoxy-D-ribose 1-phosphate (R02557, EC 2.4.2.1). Catalysed by purine-nucleoside phosphorylase: deoD.
* ATP <=> dATP. ATP + Formate <=> dATP + CO2 + H2O (R11634, EC 1.1.98.6). Catalysed by ribonucleoside-triphosphate reductase (formate): nrdD.
* Methanesulfonic acid <=> Sulfite. Methanesulfonic acid + Reduced FMN + Oxygen <=> FMN + Sulfite + H2O + Formaldehyde (R10206, EC 1.14.14.34, 1.14.14.5). Catalysed by FMN reductase: ssuE (LXH19_13925); alkanesulfonate monooxygenase: ssuD (LXH19_13935).
* Dimethyl sulfide <=> Dimethyl sulfoxide. Dimethyl sulfide + Menaquinone + H2O <=> Dimethyl sulfoxide + Menaquinol (R09501, EC 1.8.5.3). Catalysed by anaerobic dimethyl sulfoxide reductase subunit A: dmsA (LXH19_14140); anaerobic dimethyl sulfoxide reductase subunit B: dmsB (LXH19_14135); anaerobic dimethyl sulfoxide reductase subunit C: dmsC (LXH19_14130).
* Cob(I)yrinate a,c diamide <=> Adenosyl cobyrinate a,c diamide. Cob(I)yrinate a,c diamide + ATP <=> Adenosyl cobyrinate a,c diamide + Triphosphate (R05220, EC 2.5.1.17). Catalysed by cob(I)alamin adenosyltransferase: cobO.
* 1-(5'-Phosphoribosyl)-5-amino-4-imidazolecarboxamide <=> 5-Amino-4-imidazolecarboxyamide. 1-(5'-Phosphoribosyl)-5-amino-4-imidazolecarboxamide + Diphosphate <=> 5-Amino-4-imidazolecarboxyamide + 5-Phospho-alpha-D-ribose 1-diphosphate (R04378, EC 2.4.2.7). Catalysed by adenine phosphoribosyltransferase: apt.
* IMP <=> Inosine. ATP + Inosine <=> ADP + IMP (R01131, EC 2.7.1.73). Catalysed by inosine kinase: gsk.
* Hypoxanthine <=> Adenine. Adenine + H2O <=> Hypoxanthine + Ammonia (R01244, EC 3.5.4.2). Catalysed by adenine deaminase: adeD (LXH19_00205).
* Hypoxanthine <=> Deoxyinosine. Deoxyinosine + Orthophosphate <=> Hypoxanthine + 2-Deoxy-D-ribose 1-phosphate (R02748, EC 2.4.2.1). Catalysed by purine-nucleoside phosphorylase: deoD.
* IMP <=> Hypoxanthine. IMP + Diphosphate <=> Hypoxanthine + 5-Phospho-alpha-D-ribose 1-diphosphate (R01132, EC 2.4.2.8). Catalysed by hypoxanthine phosphoribosyltransferase: hpt.
* IMP <=> GMP. IMP + Ammonia + NADP+ <=> GMP + NADPH + H+ (R01134, EC 1.7.1.7). Catalysed by GMP reductase: guaC (LXH19_18255).
* Dimethylallyl diphosphate <=> tRNA containing 6-isopentenyladenosine. Dimethylallyl diphosphate + tRNA adenine <=> Diphosphate + tRNA containing 6-isopentenyladenosine (R01122, EC 2.5.1.75). Catalysed by tRNA dimethylallyltransferase: miaA (LXH19_19945).
* 3-Methyl-2-oxobutanoic acid <=> L-Valine. L-Valine + Pyruvate <=> 3-Methyl-2-oxobutanoic acid + L-Alanine (R01215, EC 2.6.1.66). Catalysed by valine--pyruvate aminotransferase: avtA (LXH19_00775); alanine-synthesizing transaminase: alaA.
* 2-Oxobutanoate <=> Propanoyl-CoA. 2-Oxobutanoate + CoA <=> Propanoyl-CoA + Formate (R06987, EC 2.3.1.54). Catalysed by formate C-acetyltransferase: tdcE, pflB.
* alpha-D-Glucose <=> D-Fructose (R00878, EC 5.3.1.5). Catalysed by xylose isomerase: xylA (LXH19_00810).
* D-Fructose 1-phosphate <=> Glycerone phosphate. D-Fructose 1-phosphate <=> Glycerone phosphate + D-Glyceraldehyde (R02568, EC 4.1.2.13). Catalysed by fructose-bisphosphate aldolase, class II: fbaA; fructose-bisphosphate aldolase, class I: fbaB.
* D-Fructose 1-phosphate <=> D-Fructose 1,6-bisphosphate. ATP + D-Fructose 1-phosphate <=> ADP + D-Fructose 1,6-bisphosphate (R13203, EC 2.7.1.56). Catalysed by 1-phosphofructokinase: fruK (LXH19_08230).
* D-Mannose <=> D-Mannose 6-phosphate. Protein N(pi)-phospho-L-histidine + D-Mannose <=> Protein histidine + D-Mannose 6-phosphate (R02630, EC 2.7.1.191). Catalysed by mannose PTS system EIIAB component: manX (LXH19_09870); mannose PTS system EIIC component: manY (LXH19_09865); mannose PTS system EIID component: manZ (LXH19_09860).
* D-Fructose <=> D-Fructose 1-phosphate. Protein N(pi)-phospho-L-histidine + D-Fructose <=> Protein histidine + D-Fructose 1-phosphate (R03232, EC 2.7.1.202). Catalysed by fructose PTS system EIIBC or EIIC component: fruA (LXH19_08235).
* alpha-D-Glucose <=> beta-D-Glucose (R01602, EC 5.1.3.3). Catalysed by aldose 1-epimerase: galM.
* beta-D-Glucose <=> beta-D-Glucose 6-phosphate. ATP + beta-D-Glucose <=> ADP + beta-D-Glucose 6-phosphate (R01600, EC 2.7.1.2). Catalysed by glucokinase: glk.
* alpha-D-Glucose 6-phosphate <=> alpha-D-Glucose. Protein N(pi)-phospho-L-histidine + D-Glucose <=> Protein histidine + alpha-D-Glucose 6-phosphate (R02738, EC 2.7.1.199). Catalysed by sugar PTS system EIIA component: crr (LXH19_06980); glucose PTS system EIICB or EIICBA component: ptsG (LXH19_13185); maltose/glucose PTS system EIICB component: malX (LXH19_10875).
* CTP <=> CMP. CTP + H2O <=> CMP + Diphosphate (R00515, EC 3.6.1.65, 3.6.1.9, 3.6.1.-). Catalysed by nucleoside triphosphate diphosphatase: mazG; nucleoside triphosphate pyrophosphatase: yhdE (LXH19_02505); (d)CTP diphosphatase: nudG (LXH19_10170).
* CMP <=> Cytosine. CMP + H2O <=> Cytosine + D-Ribose 5-phosphate (R00510, EC 3.2.2.10). Catalysed by pyrimidine/purine-5'-nucleotide nucleosidase: ppnN.
* CMP <=> Cytidine. CMP + H2O <=> Cytidine + Orthophosphate (R00511, EC 3.1.3.5, 3.1.3.-). Catalysed by 5'-nucleotidase: nagD; 5'/3'-nucleotidase: surE; pyrimidine 5'-nucleotidase: yjjG (LXH19_18995); 5'-nucleotidase / UDP-sugar diphosphatase: ushA.
* Cytidine <=> Uridine. Cytidine + H2O <=> Uridine + Ammonia (R01878, EC 3.5.4.5). Catalysed by cytidine deaminase: cdd (LXH19_08355).
* Uridine <=> Uracil. Uridine + H2O <=> Uracil + D-Ribose (R01080, EC 3.2.2.8). Catalysed by pyrimidine-specific ribonucleoside hydrolase: rihA (LXH19_15635); ribosylpyrimidine nucleosidase: rihB (LXH19_08260); non-specific riboncleoside hydrolase: rihC (LXH19_18645).
* Uracil <=> Cytosine. Cytosine + H2O <=> Uracil + Ammonia (R00974, EC 3.5.4.1). Catalysed by cytosine/creatinine deaminase: codA (LXH19_17020).
* Uracil <=> Pseudouridine 5'-phosphate. Uracil + D-Ribose 5-phosphate <=> Pseudouridine 5'-phosphate + H2O (R01055, EC 4.2.1.70). Catalysed by pseudouridylate synthase: psuG (LXH19_08245).
* Cytidine <=> Cytosine. Cytidine + H2O <=> Cytosine + D-Ribose (R02137, EC 3.2.2.8). Catalysed by pyrimidine-specific ribonucleoside hydrolase: rihA; ribosylpyrimidine nucleosidase: rihB; non-specific riboncleoside hydrolase: rihC.
* Cytidine <=> Cytosine. Cytidine + Orthophosphate <=> Cytosine + alpha-D-Ribose 1-phosphate (R02296, EC 2.4.2.2). Catalysed by purine/pyrimidine-nucleoside phosphorylase: ppnP.
* CMP <=> Cytidine. ATP + Cytidine <=> ADP + CMP (R00513, EC 2.7.1.48). Catalysed by uridine kinase: udk (LXH19_08715).
* CMP <=> Cytidine. UTP + Cytidine <=> UDP + CMP (R00516). Catalysed by uridine kinase: udk.
* CMP <=> Cytidine. GTP + Cytidine <=> GDP + CMP (R00517, EC 2.7.1.48). Catalysed by uridine kinase: udk.
* CMP <=> Cytidine. dATP + Cytidine <=> dADP + CMP (R01548). Catalysed by uridine kinase: udk.
* CMP <=> Cytidine. dGTP + Cytidine <=> dGDP + CMP (R02091). Catalysed by uridine kinase: udk.
* CMP <=> Cytidine. dCTP + Cytidine <=> dCDP + CMP (R02371). Catalysed by uridine kinase: udk.
* CMP <=> Cytidine. dUTP + Cytidine <=> dUDP + CMP (R02372). Catalysed by uridine kinase: udk.
* CDP <=> CMP. ATP + CMP <=> ADP + CDP (R00512, EC 2.7.4.25). Catalysed by CMP/dCMP kinase: cmk (LXH19_14065).
* dCTP <=> dCMP. dCTP + H2O <=> dCMP + Diphosphate (R01668, EC 3.6.1.65). Catalysed by (d)CTP diphosphatase: nudG.
* dCTP <=> dUTP. dCTP + H2O <=> dUTP + Ammonia (R02325, EC 3.5.4.13). Catalysed by dCTP deaminase: dcd (LXH19_08720).
* dUDP <=> dUMP. ATP + dUMP <=> ADP + dUDP (R02098, EC 2.7.4.9). Catalysed by dTMP kinase: tmk.
* dUTP <=> UTP. UTP + Formate <=> dUTP + CO2 + H2O (R11635, EC 1.1.98.6). Catalysed by ribonucleoside-triphosphate reductase (formate): nrdD.
* CTP <=> dCTP. CTP + Formate <=> dCTP + CO2 + H2O (R11636, EC 1.1.98.6). Catalysed by ribonucleoside-triphosphate reductase (formate): nrdD.
* Cadaverine <=> 5-Aminopentanal. Cadaverine + H2O + Oxygen <=> 5-Aminopentanal + Ammonia + Hydrogen peroxide (R06740, EC 1.4.3.21). Catalysed by primary-amine oxidase: tynA (LXH19_11915).
* L-Serine <=> D-Serine (R00589, EC 5.1.1.10). Catalysed by amino-acid racemase: ygeA.
* D-Serine <=> Pyruvate. D-Serine <=> Pyruvate + Ammonia (R00221, EC 4.3.1.18). Catalysed by D-serine dehydratase: dsdA (LXH19_07235).
* L-Serine <=> Dehydroalanine. L-Serine <=> Dehydroalanine + H2O (R00590, EC 4.3.1.17). Catalysed by L-serine dehydratase: tdcG, sdaB, sdaA.
* L-Serine <=> 5,10-Methylenetetrahydromethanopterin. L-Serine + 5,6,7,8-Tetrahydromethanopterin <=> 5,10-Methylenetetrahydromethanopterin + Glycine + H2O (R09099, EC 2.1.2.1). Catalysed by glycine hydroxymethyltransferase: glyA.
* D-Glycerate <=> 2-Hydroxy-3-oxopropanoate. D-Glycerate + NAD+ <=> 2-Hydroxy-3-oxopropanoate + NADH + H+ (R01745, EC 1.1.1.60). Catalysed by 2-hydroxy-3-oxopropionate reductase: garR (LXH19_03080), glxR (LXH19_16160).
* D-Glycerate <=> 2-Hydroxy-3-oxopropanoate. D-Glycerate + NADP+ <=> 2-Hydroxy-3-oxopropanoate + NADPH + H+ (R01747, EC 1.1.1.60). Catalysed by 2-hydroxy-3-oxopropionate reductase: garR, glxR.
* Chitin <=> N-Acetyl-D-glucosamine. Chitin + H2O <=> N-Acetyl-D-glucosamine + Chitin (R01206, EC 3.2.1.14). Catalysed by bifunctional chitinase/lysozyme: chiA (LXH19_02060).
* Chitin <=> Chitobiose. Chitin + H2O <=> Chitobiose + Chitin (R02334, EC 3.2.1.14). Catalysed by bifunctional chitinase/lysozyme: chiA.
* Chitobiose <=> N-Acetyl-D-glucosamine. Chitobiose + H2O <=> 2 N-Acetyl-D-glucosamine (R00022, EC 3.2.1.52). Catalysed by beta-N-acetylhexosaminidase: nagZ (LXH19_13155).
* Uroporphyrinogen I <=> Coproporphyrinogen I. Uroporphyrinogen I <=> Coproporphyrinogen I + 4 CO2 (R04972, EC 4.1.1.37). Catalysed by uroporphyrinogen decarboxylase: hemE.
* Heme <=> Heme O. Heme + H2O + trans,trans-Farnesyl diphosphate <=> Heme O + Diphosphate (R07411, EC 2.5.1.141). Catalysed by heme o synthase: cyoE (LXH19_16585).
* Hydroxyproline <=> L-1-Pyrroline-3-hydroxy-5-carboxylate. Hydroxyproline + NAD+ <=> L-1-Pyrroline-3-hydroxy-5-carboxylate + NADH + H+ (R03291, EC 1.5.1.2). Catalysed by pyrroline-5-carboxylate reductase: proC.
* Hydroxyproline <=> L-1-Pyrroline-3-hydroxy-5-carboxylate. Hydroxyproline + NADP+ <=> L-1-Pyrroline-3-hydroxy-5-carboxylate + NADPH + H+ (R03293, EC 1.5.1.2). Catalysed by pyrroline-5-carboxylate reductase: proC.
* alpha-D-Ribose 1-phosphate <=> D-Ribose 5-phosphate (R01057, EC 5.4.2.2, 5.4.2.7). Catalysed by phosphoglucomutase: pgm; phosphopentomutase: LXH19_01875.
* UMP <=> UTP. UTP + H2O <=> UMP + Diphosphate (R00662, EC 3.6.1.9, 3.6.1.-). Catalysed by nucleoside triphosphate diphosphatase: mazG; nucleoside triphosphate pyrophosphatase: yhdE.
* UMP <=> Uridine. UMP + H2O <=> Uridine + Orthophosphate (R00963, EC 3.1.3.5, 3.1.3.-). Catalysed by 5'-nucleotidase: nagD; 5'/3'-nucleotidase: surE; pyrimidine 5'-nucleotidase: yjjG; 5'-nucleotidase / UDP-sugar diphosphatase: ushA.
* UMP <=> Uracil. UMP + Diphosphate <=> Uracil + 5-Phospho-alpha-D-ribose 1-diphosphate (R00966, EC 2.4.2.9). Catalysed by uracil phosphoribosyltransferase: upp (LXH19_06615).
* UMP <=> Uridine. UTP + Uridine <=> UDP + UMP (R00967). Catalysed by uridine kinase: udk.
* UMP <=> Uridine. GTP + Uridine <=> GDP + UMP (R00968, EC 2.7.1.48). Catalysed by uridine kinase: udk.
* UMP <=> Uridine. ITP + Uridine <=> IDP + UMP (R00970). Catalysed by uridine kinase: udk.
* UMP <=> Uridine. dGTP + Uridine <=> dGDP + UMP (R01880). Catalysed by uridine kinase: udk.
* UMP <=> Uridine. dTTP + Uridine <=> dTDP + UMP (R02097). Catalysed by uridine kinase: udk.
* UMP <=> Uridine. dCTP + Uridine <=> dCDP + UMP (R02327). Catalysed by uridine kinase: udk.
* UMP <=> Uridine. dUTP + Uridine <=> dUDP + UMP (R02332). Catalysed by uridine kinase: udk.
* UMP <=> Uracil. UMP + H2O <=> Uracil + D-Ribose 5-phosphate (R12955, EC 3.2.2.10). Catalysed by pyrimidine/purine-5'-nucleotide nucleosidase: ppnN.
* Riboflavin <=> FMN. FMN + H2O <=> Riboflavin + Orthophosphate (R00548, EC 3.1.3.102, 3.1.3.2). Catalysed by 4-phytase / acid phosphatase: appA (LXH19_13705); acid phosphatase (class B): aphA (LXH19_20540); FMN hydrolase / 5-amino-6-(5-phospho-D-ribitylamino)uracil phosphatase: yigB.
* Thiamin diphosphate <=> Thiamin monophosphate. Thiamin diphosphate + H2O <=> Thiamin monophosphate + Orthophosphate (R00615, EC 3.6.1.-). Catalysed by ribosome biogenesis GTPase / thiamine phosphate phosphatase: rsgA.
* Thiamin diphosphate <=> Thiamin triphosphate. Thiamin diphosphate + ADP <=> Thiamin triphosphate + AMP (R11319, EC 2.7.4.3). Catalysed by adenylate kinase: adk.
* Inositol 1-phosphate <=> myo-Inositol. Inositol 1-phosphate + H2O <=> myo-Inositol + Orthophosphate (R01185, EC 3.1.3.25). Catalysed by myo-inositol-1(or 4)-monophosphatase: suhB.
* Menaquinone <=> Menaquinol. Menaquinone + H+ + NADH <=> Menaquinol + NAD+ (R02964, EC 1.6.5.2). Catalysed by NAD(P)H dehydrogenase (quinone): wrbA (LXH19_13615); NAD(P)H dehydrogenase (quinone): qorB (LXH19_19710).
* 2-Polyprenyl-6-methoxyphenol <=> 2-Polyprenyl-6-methoxy-1,4-benzoquinone. 2-Polyprenyl-6-methoxyphenol + Oxygen <=> 2-Polyprenyl-6-methoxy-1,4-benzoquinone + H2O (R08773, EC 1.14.13.-). Catalysed by 2-octaprenyl-6-methoxyphenol hydroxylase: ubiH.
* 2-Polyprenyl-6-methoxy-1,4-benzoquinone <=> 2-Polyprenyl-3-methyl-6-methoxy-1,4-benzoquinone. 2-Polyprenyl-6-methoxy-1,4-benzoquinone + S-Adenosyl-L-methionine <=> 2-Polyprenyl-3-methyl-6-methoxy-1,4-benzoquinone + S-Adenosyl-L-homocysteine (R08774). Catalysed by demethylmenaquinone methyltransferase / 2-methoxy-6-polyprenyl-1,4-benzoquinol methylase: ubiE.
* 2-Polyprenyl-3-methyl-6-methoxy-1,4-benzoquinone <=> 2-Polyprenyl-3-methyl-5-hydroxy-6-methoxy-1,4-benzoquinone. 2-Polyprenyl-3-methyl-6-methoxy-1,4-benzoquinone + Reduced acceptor + Oxygen <=> 2-Polyprenyl-3-methyl-5-hydroxy-6-methoxy-1,4-benzoquinone + Acceptor + H2O (R08775, EC 1.14.13.-). Catalysed by 3-demethoxyubiquinol 3-hydroxylase: ubiF.
* Links Ubiquinol and Ubiquinone. 2 Ubiquinol + Oxygen + 4 H+ <=> 2 Ubiquinone + 2 H2O + 4 H+ (R11325, EC 7.1.1.7). Catalysed by cytochrome bd ubiquinol oxidase subunit I: appC (LXH19_13720), cydA (LXH19_15235); cytochrome bd ubiquinol oxidase subunit II: appB (LXH19_13715), cydB (LXH19_15230).
* Links Ubiquinol and Ubiquinone. 2 Ubiquinol + Oxygen + 8 H+ <=> 2 Ubiquinone + 2 H2O + 8 H+ (R11335, EC 7.1.1.3). Catalysed by cytochrome o ubiquinol oxidase subunit II: cyoA (LXH19_16565); cytochrome o ubiquinol oxidase subunit I: cyoB (LXH19_16570).
* meso-2,6-Diaminoheptanedioate <=> UDP-N-acetylmuramoyl-L-alanyl-gamma-D-glutamyl-meso-2,6-diaminopimelate. ATP + UDP-N-acetylmuramoyl-L-alanyl-D-glutamate + meso-2,6-Diaminoheptanedioate <=> ADP + Orthophosphate + UDP-N-acetylmuramoyl-L-alanyl-gamma-D-glutamyl-meso-2,6-diaminopimelate (R02788, EC 6.3.2.13). Catalysed by UDP-N-acetylmuramoyl-L-alanyl-D-glutamate--2,6-diaminopimelate ligase: murE (LXH19_18350).
* UDP-N-acetylmuramoyl-L-alanyl-gamma-D-glutamyl-meso-2,6-diaminopimelate <=> UDP-N-acetylmuramoyl-L-alanyl-D-glutamyl-6-carboxy-L-lysyl-D-alanyl-D-alanine. ATP + UDP-N-acetylmuramoyl-L-alanyl-gamma-D-glutamyl-meso-2,6-diaminopimelate + D-Alanyl-D-alanine <=> ADP + Orthophosphate + UDP-N-acetylmuramoyl-L-alanyl-D-glutamyl-6-carboxy-L-lysyl-D-alanyl-D-alanine (R04617, EC 6.3.2.10). Catalysed by UDP-N-acetylmuramoyl-tripeptide--D-alanyl-D-alanine ligase: murF (LXH19_18345).
* UDP-N-acetylmuramoyl-L-alanyl-D-glutamyl-6-carboxy-L-lysyl-D-alanyl-D-alanine <=> Undecaprenyl-diphospho-N-acetylmuramoyl-L-alanyl-D-glutamyl-meso-2,6-diaminopimeloyl-D-alanyl-D-alanine. UDP-N-acetylmuramoyl-L-alanyl-D-glutamyl-6-carboxy-L-lysyl-D-alanyl-D-alanine + di-trans,poly-cis-Undecaprenyl phosphate <=> UMP + Undecaprenyl-diphospho-N-acetylmuramoyl-L-alanyl-D-glutamyl-meso-2,6-diaminopimeloyl-D-alanyl-D-alanine (R05630, EC 2.7.8.13). Catalysed by phospho-N-acetylmuramoyl-pentapeptide-transferase: mraY (LXH19_18340).
* Undecaprenyl-diphospho-N-acetylmuramoyl-L-alanyl-D-glutamyl-meso-2,6-diaminopimeloyl-D-alanyl-D-alanine <=> Undecaprenyl-diphospho-N-acetylmuramoyl-(N-acetylglucosamine)-L-alanyl-D-glutamyl-meso-2,6-diaminopimeloyl-D-alanyl-D-alanine. Undecaprenyl-diphospho-N-acetylmuramoyl-L-alanyl-D-glutamyl-meso-2,6-diaminopimeloyl-D-alanyl-D-alanine + UDP-N-acetyl-alpha-D-glucosamine <=> Undecaprenyl-diphospho-N-acetylmuramoyl-(N-acetylglucosamine)-L-alanyl-D-glutamyl-meso-2,6-diaminopimeloyl-D-alanyl-D-alanine + UDP (R05032, EC 2.4.1.227). Catalysed by UDP-N-acetylglucosamine--N-acetylmuramyl-(pentapeptide) pyrophosphoryl-undecaprenol N-acetylglucosamine transferase: murG (LXH19_18325).
* UDP-glucose <=> D-Glucose 1-phosphate. UDP-glucose + H2O <=> UMP + D-Glucose 1-phosphate (R00287, EC 3.6.1.9). Catalysed by nucleoside triphosphate diphosphatase: mazG.
* Sucrose <=> D-Glucose + D-Fructose. Sucrose + H2O <=> D-Fructose + D-Glucose (R00801, EC 3.2.1.20, 3.2.1.26). Catalysed by alpha-glucosidase: malZ (LXH19_16720); beta-fructofuranosidase: cscA (LXH19_07250).
* alpha,alpha-Trehalose <=> D-Glucose. alpha,alpha-Trehalose + H2O <=> 2 D-Glucose (R00010, EC 3.2.1.28). Catalysed by alpha,alpha-trehalase: treA (LXH19_12760).
* alpha,alpha'-Trehalose 6-phosphate <=> alpha,alpha-Trehalose. alpha,alpha'-Trehalose 6-phosphate + H2O <=> alpha,alpha-Trehalose + Orthophosphate (R02778, EC 3.1.3.12). Catalysed by trehalose 6-phosphate phosphatase: otsB (LXH19_09465).
* UDP-glucose <=> Cellulose. UDP-glucose + Cellulose <=> UDP + Cellulose (R02889, EC 2.4.1.12). Catalysed by cellulose synthase (UDP-forming): bcsA (LXH19_00990).
* Cellobiose <=> D-Glucose. Cellobiose + H2O <=> 2 D-Glucose (R00306, EC 3.2.1.21). Catalysed by beta-glucosidase: bglX.
* Cellodextrin <=> Cellobiose. Cellodextrin + (n-2) H2O <=> (n-2) D-Glucose + Cellobiose (R02887, EC 3.2.1.21). Catalysed by beta-glucosidase: bglX.
* beta-D-Glucoside <=> D-Glucose. beta-D-Glucoside + H2O <=> D-Glucose + ROH (R03527, EC 3.2.1.21). Catalysed by beta-glucosidase: bglX.
* D-Glucarate <=> 5-Dehydro-4-deoxy-D-glucarate. D-Glucarate <=> 5-Dehydro-4-deoxy-D-glucarate + H2O (R02752, EC 4.2.1.40). Catalysed by glucarate dehydratase: gudD (LXH19_04990).
* 5-Dehydro-4-deoxy-D-glucarate <=> 2-Hydroxy-3-oxopropanoate. 5-Dehydro-4-deoxy-D-glucarate <=> Pyruvate + 2-Hydroxy-3-oxopropanoate (R02754, EC 4.1.2.20). Catalysed by 2-dehydro-3-deoxyglucarate aldolase: garL.
* D-Glucarate <=> 2-Dehydro-3-deoxy-D-glucarate. D-Glucarate <=> 2-Dehydro-3-deoxy-D-glucarate + H2O (R08056, EC 4.2.1.40). Catalysed by glucarate dehydratase: gudD.
* 3-Dehydro-L-gulonate <=> (4R,5S)-4,5,6-Trihydroxy-2,3-dioxohexanoate. 3-Dehydro-L-gulonate + NAD+ <=> (4R,5S)-4,5,6-Trihydroxy-2,3-dioxohexanoate + NADH + H+ (R02637, EC 1.1.1.130). Catalysed by 3-dehydro-L-gulonate 2-dehydrogenase: yiaK (LXH19_00760).
* 3-Dehydro-L-gulonate <=> (4R,5S)-4,5,6-Trihydroxy-2,3-dioxohexanoate. 3-Dehydro-L-gulonate + NADP+ <=> (4R,5S)-4,5,6-Trihydroxy-2,3-dioxohexanoate + NADPH + H+ (R02639, EC 1.1.1.130). Catalysed by 3-dehydro-L-gulonate 2-dehydrogenase: yiaK.
* 3-Dehydro-L-gulonate <=> 3-Dehydro-L-gulonate 6-phosphate. 3-Dehydro-L-gulonate + ATP <=> 3-Dehydro-L-gulonate 6-phosphate + ADP (R07127, EC 2.7.1.53). Catalysed by L-xylulokinase: lyxK (LXH19_00735).
* L-Xylulose <=> L-Xylulose 5-phosphate. ATP + L-Xylulose <=> ADP + L-Xylulose 5-phosphate (R01901, EC 2.7.1.53). Catalysed by L-xylulokinase: lyxK.
* L-Xylulose <=> L-Xylulose 1-phosphate. ATP + L-Xylulose <=> ADP + L-Xylulose 1-phosphate (R01902, EC 2.7.1.5). Catalysed by rhamnulokinase: rhaB (LXH19_21335).
* L-Xylulose 1-phosphate <=> Glycolaldehyde. L-Xylulose 1-phosphate <=> Glycerone phosphate + Glycolaldehyde (R01785, EC 4.1.2.19). Catalysed by rhamnulose-1-phosphate aldolase: rhaD (LXH19_21345).
* L-Arabinose <=> L-Ribulose (R01761, EC 5.3.1.4). Catalysed by L-arabinose isomerase: araA (LXH19_18475).
* O-Succinyl-L-homoserine <=> 2-Oxobutanoate. O-Succinyl-L-homoserine + H2O <=> 2-Oxobutanoate + Succinate + Ammonia (R00999, EC 2.5.1.48). Catalysed by cystathionine gamma-synthase: metB.
* O-Succinyl-L-homoserine <=> L-Homocysteine. O-Succinyl-L-homoserine + Hydrogen sulfide <=> L-Homocysteine + Succinate (R01288, EC 2.5.1.48). Catalysed by cystathionine gamma-synthase: metB.
* Phenylacetyl-CoA <=> Phenylacetic acid. Phenylacetyl-CoA + H2O <=> Phenylacetic acid + CoA (R09840, EC 3.1.2.-). Catalysed by acyl-CoA thioesterase: paaI (LXH19_11865).
* 3,4-Dihydroxyphenylacetaldehyde <=> 3,4-Dihydroxyphenylacetate. 3,4-Dihydroxyphenylacetaldehyde + NAD+ + H2O <=> 3,4-Dihydroxyphenylacetate + NADH + H+ (R03300, EC 1.2.1.39). Catalysed by phenylacetaldehyde dehydrogenase: feaB.
* 3-Hydroxyanthranilate <=> Cinnavalininate. 2 3-Hydroxyanthranilate + 4 Oxygen <=> Cinnavalininate + 2 Superoxide + 2 Hydrogen peroxide + 2 H+ (R02670, EC 1.11.1.21, 1.11.1.6). Catalysed by catalase: katE (LXH19_10305); catalase-peroxidase: katG.
* Nicotinate D-ribonucleotide <=> Nicotinate. Nicotinate D-ribonucleotide + Diphosphate + ADP + Orthophosphate <=> Nicotinate + 5-Phospho-alpha-D-ribose 1-diphosphate + ATP + H2O + H+ (R01724, EC 6.3.4.21). Catalysed by nicotinate phosphoribosyltransferase: pncB (LXH19_13960).
* Nicotinate <=> Nicotinamide. Nicotinamide + H2O <=> Nicotinate + Ammonia (R01268, EC 3.5.1.19). Catalysed by nicotinamidase/pyrazinamidase: pncA (LXH19_10125).
* Nicotinate D-ribonucleotide <=> Deamino-NAD+. Deamino-NAD+ + H2O <=> AMP + Nicotinate D-ribonucleotide (R03004, EC 3.6.1.22, 3.6.1.9). Catalysed by NAD+ diphosphatase: nudC (LXH19_20865); nucleoside triphosphate diphosphatase: mazG.
* Nicotinate D-ribonucleotide <=> Nicotinate D-ribonucleoside. Nicotinate D-ribonucleotide + H2O <=> Nicotinate D-ribonucleoside + Orthophosphate (R03346, EC 3.1.3.5). Catalysed by 5'-nucleotidase: nagD; 5'/3'-nucleotidase: surE; 5'-nucleotidase / UDP-sugar diphosphatase: ushA.
* Nicotinate D-ribonucleoside <=> Nicotinate. Nicotinate D-ribonucleoside + Orthophosphate <=> Nicotinate + alpha-D-Ribose 1-phosphate + H+ (R02295, EC 2.4.2.1). Catalysed by purine-nucleoside phosphorylase: deoD.
* NAD+ <=> NADP+. ATP + NAD+ <=> ADP + NADP+ (R00104, EC 2.7.1.23). Catalysed by NAD+ kinase: nadK (LXH19_05730).
* NAD+ <=> NADP+. NADPH + NAD+ <=> NADP+ + NADH (R00112, EC 1.6.1.1). Catalysed by NAD(P) transhydrogenase: sthA (LXH19_21045).
* NAD+ <=> Nicotinamide. NAD+ + Histone N6-acetyl-L-lysine + H2O <=> Nicotinamide + Histone-L-lysine + O-Acetyl-ADP-ribose + H+ (R10633, EC 2.3.1.286). Catalysed by NAD-dependent protein deacetylase/lipoamidase: cobB (LXH19_13090).
* NAD+ <=> Nicotinamide. NAD+ + Protein N6-acetyl-L-lysine + H2O <=> Nicotinamide + Protein lysine + O-Acetyl-ADP-ribose + H+ (R10634, EC 2.3.1.286). Catalysed by NAD-dependent protein deacetylase/lipoamidase: cobB.
* NAD+ <=> NADP+. NADPH + NAD+ + H+ <=> NADP+ + NADH + H+ (R13176, EC 7.1.1.1). Catalysed by proton-translocating NAD(P)+ transhydrogenase subunit beta: pntB (LXH19_10970).
* dGDP <=> dGTP. dGTP + Pyruvate <=> dGDP + Phosphoenolpyruvate (R01858, EC 2.7.1.40). Catalysed by pyruvate kinase: pyk, pykF.
* dGDP <=> dGMP. ATP + dGMP <=> ADP + dGDP (R02090, EC 2.7.4.8). Catalysed by guanylate kinase: gmk.
* dCDP <=> dCMP. ATP + dCMP <=> ADP + dCDP (R01665, EC 2.7.4.25). Catalysed by CMP/dCMP kinase: cmk.
* L-Galactonate <=> D-Tagaturonate. L-Galactonate + NAD+ <=> D-Tagaturonate + NADH + H+ (R12146, EC 1.1.1.414). Catalysed by L-galactonate 5-dehydrogenase: lgoD (LXH19_19080).
* L-Alanine <=> D-Alanine (R00401, EC 5.1.1.1). Catalysed by alanine racemase: dadX (LXH19_12830), alr (LXH19_20555).
